Organism: Saccharomyces cerevisiae
Category: Metabolite Pathway / Metabolic

Steps
1. Hydrogen Ion + Glycerone phosphate + NADPH => NADP + Glycerol 3-phosphate
2. (2E)-Hexadecenoyl-CoA + Glycerol 3-phosphate => Coenzyme A + 1-palmitoylglycerol 3-phosphate; catalysed by Glycerol-3-phosphate O-acyltransferase (GPT2, SCT1)
3. Palmityl-CoA + 1-palmitoylglycerol 3-phosphate => Coenzyme A + PA(14:1(11Z)/16:1(11Z)); catalysed by oleoyl-CoA: lysophosphatidate acyltransferase (LOA1, ALE1, TGL4, SLC1, TGL5)
4. Transport: PA(14:1(11Z)/16:1(11Z)) [Endoplasmic Reticulum] => PA(14:1(11Z)/16:1(11Z)) [Mitochondrial Outer Membrane]; transporter: ERMES COMPLEX (MMM1, MDM12, MDM10, MDM34)
5. Transport: PA(14:1(11Z)/16:1(11Z)) [Mitochondrial Outer Membrane] => PA(14:1(11Z)/16:1(11Z)) [Inner Membrane]; transporter: Ups1/Mdm35p heterodimer (UPS1, MDM35)
6. Cytidine triphosphate + Hydrogen Ion + PA(14:1(11Z)/16:1(11Z)) => CDP-DG(14:1(11Z)/16:1(11Z)) + Pyrophosphate; catalysed by Phosphatidate cytidylyltransferase (CDS1, TAM41); EC 2.7.7.41
7. CDP-DG(14:1(11Z)/16:1(11Z)) + Glycerol 3-phosphate => Cytidine monophosphate + Hydrogen Ion + PGP(14:1(11Z)/16:1(11Z)); catalysed by CDP-diacylglycerol--glycerol-3-phosphate 3-phosphatidyltransferase (PGS1); EC 2.7.8.5
8. Water + PGP(14:1(11Z)/16:1(11Z)) => PG(14:1(11Z)/16:1(11Z)) + Phosphate; catalysed by Phosphatidylglycerophosphatase GEP4, mitochondrial (GEP4); EC 3.1.3.27
9. PG(14:1(11Z)/16:1(11Z)) + CDP-DG(18:1(11Z)/18:1(11Z)) => Cytidine monophosphate + CL(14:1(11Z)/16:1(11Z)/18:1(11Z)/18:1(11Z)) + Hydrogen Ion; catalysed by Cardiolipin synthase (CMP-forming) (CRD1); EC 2.7.8.41
10. CL(14:1(11Z)/16:1(11Z)/18:1(11Z)/18:1(11Z)) => CL(14:1(11Z)/16:1(11Z)/18:1(11Z)/18:1(11Z)) (the change is not specified)
11. CL(14:1(11Z)/16:1(11Z)/18:1(11Z)/18:1(11Z)) => 1-MLCL(0:0/16:0/16:0/16:0); catalysed by lipase Cldp1 (CENPK1137D_3078)
12. 1-MLCL(0:0/16:0/16:0/16:0) => 2-MLCL(16:0/16:0/16:0/0:0)
13. 2-MLCL(16:0/16:0/16:0/0:0) => 2-MLCL(16:0/16:0/16:0/0:0) (the change is not specified)
14. 2-MLCL(16:0/16:0/16:0/0:0) => CL(14:1(11Z)/16:1(11Z)/18:1(11Z)/18:1(11Z)); catalysed by transacylase Taz1p (CENPK1137D_1833)

Proteins
Glycerol-3-phosphate O-acyltransferase 2 (GPT2, P36148); Glycerol-3-phosphate O-acyltransferase 1 (SCT1, P32784); acyl-CoA:lyso-phospholipid acyltransferase (ALE1, Q08548); Probable 1-acyl-sn-glycerol-3-phosphate acyltransferase (SLC1, P33333); Lipase 4 (TGL4, P36165); Lysophosphatidic acid:oleoyl-CoA acyltransferase 1 (LOA1, Q06508); Lipase 5 (TGL5, Q12043); CDP-diacylglycerol--glycerol-3-phosphate 3-phosphatidyltransferase (PGS1, P25578); Phosphatidate cytidylyltransferase, mitochondrial (TAM41, P53230); Phosphatidylglycerophosphatase GEP4, mitochondrial (GEP4, P38812); Protein UPS1, mitochondrial (UPS1, Q05776); Mitochondrial distribution and morphology protein 34 (MDM34, P53083); Phosphatidate cytidylyltransferase (CDS1, P38221); Mitochondrial distribution and morphology protein 35 (MDM35, O60200); Maintenance of mitochondrial morphology protein 1 (MMM1, P41800); Mitochondrial distribution and morphology protein 10 (MDM10, P18409); Mitochondrial distribution and morphology protein 12 (MDM12, Q92328); Cardiolipin synthase (CMP-forming) (CRD1, Q07560); lipase Cldp1 (CENPK1137D_3078, N1P9W4); transacylase Taz1p (CENPK1137D_1833, N1NWI7)

Metabolites
(2E)-Hexadecenoyl-CoA; 1-MLCL(0:0/16:0/16:0/16:0); 1-palmitoylglycerol 3-phosphate; 2-MLCL(16:0/16:0/16:0/0:0); CDP-DG(14:1(11Z)/16:1(11Z)); CDP-DG(18:1(11Z)/18:1(11Z)); CL(14:1(11Z)/16:1(11Z)/18:1(11Z)/18:1(11Z)); Coenzyme A; Cytidine monophosphate; Cytidine triphosphate; Glycerol 3-phosphate; Glycerone phosphate; Hydrogen Ion; NADP; NADPH; PA(14:1(11Z)/16:1(11Z)); PG(14:1(11Z)/16:1(11Z)); PGP(14:1(11Z)/16:1(11Z)); Palmityl-CoA; Phosphate; Pyrophosphate; Water

Summary
The biosynthesis of cardiolipin (CL) begins in the endoplasmic reticulum. Glycerone phosphate interacts with an NADPH resulting in the release of NADP and glycerol 3-phosphate. Glycerol 3-phosphate reacts with glycerol-3-phosphate O-acyltransferase resulting in the release of 1-acyl-sn-glycerol 3-phosphate (lysophosphatidic acid or LysoPA). The resulting compound reacts with an acyl-CoA via lysophosphatidate acyltransferase, resulting in the release of a phosphatidic acid (PA or 1,2-diacyl-sn-glycerol 3-phosphate). Phosphatidic acid is transported to the mitochondrial outer membrane. Once in, it gets transported into the mitochondrial inner membrane. The phosphatidic acid reacts with cytidine triphosphate through a phosphatidate cytidyltransferase resulting in the release of a CDP-diacylglycerol (CDP-DG). The resulting compound reacts with a glycerol 3-phosphate through a CDP-diacylglycerol-glycerol-3-phosphate 3-phosphatidyltransferase resulting in the release of cytidine monophosphate and phosphatidylglycerophosphate (PGP). PGP reacts with phosphatidylglycerophosphatase GEP4 resulting in the release of phosphatidylglycerol (PG). PG reacts with a CDP-DG through a cardiolipin synthase resulting in the release of CL and cytidine monophosphate. Cardiolipin remodelling begins with the removal of an acyl chain to form 1-monolysocardiolipin (1-MLCL) via the lipase Cld1p. This is followed by the enzyme Taz1p transferring an acyl chain from a phospholipid (e.g. phosphatidylcholine) to reform cardiolipin.

References
PMID 8196651, PMID 7961476, PMID 15210723, PMID 7476212, PMID 8789261, PMID 9169874, PMID 11544256, PMID 8196765, PMID 24374639, PMID 7608137, PMID 1332308, PMID 8972579, PMID 820316

Pathway: Cardiolipin Biosynthesis CL(14:1(11Z)/16:1(11Z)/18:1(11Z)/18:1(11Z)) (SMP0009251, PW010109)